Glyoxylate and dicarboxylate metabolism in Latilactobacillus curvatus
Subsystem of Latilactobacillus_curvatus_ELA204098__testmultiplegenomes.RAST.fbamodel (TheMEMOLab/SalmonMicrobialGenomeAtlas_SMGA), a genome-scale metabolic model of Latilactobacillus curvatus. It holds 4 reactions and 4 genes.
The model file names no subsystems; reactions are grouped by the subsystem or pathway that their identifiers have in BiGG, VMH, KEGG or MetaCyc, so a group may be only a fragment of its pathway.

reaction | equation | compartment | EC | gene rule | PMID
hydrogen-peroxide:hydrogen-peroxide oxidoreductase | 2 H2O + O2 → 2 H2O2 | cytosol_0 | 1.11.1.21, 1.11.1.6 | Latilactobacillus_curvatus_ELA204098__testmultiplegenomes.RAST.CDS.1186 or Latilactobacillus_curvatus_ELA204098__testmultiplegenomes.RAST.CDS.1187 | -
Glycerate NAD plus oxidoreductase | NAD + Glycerate ⇌ NADH + H+ + Tartronate semialdehyde | cytosol_0 | 1.1.1.60 | Latilactobacillus_curvatus_ELA204098__testmultiplegenomes.RAST.CDS.1611 | -
Glycerate NADP plus oxidoreductase | NADP + Glycerate ⇌ NADPH + H+ + Tartronate semialdehyde | cytosol_0 | 1.1.1.60 | Latilactobacillus_curvatus_ELA204098__testmultiplegenomes.RAST.CDS.1611 | -
2-Phosphoglycolate phosphohydrolase | H2O + 2-Phosphoglycolate → Phosphate + Glycolate | cytosol_0 | 3.1.3.18 | Latilactobacillus_curvatus_ELA204098__testmultiplegenomes.RAST.CDS.909 | -

Genes: Latilactobacillus_curvatus_ELA204098__testmultiplegenomes.RAST.CDS.1186, Latilactobacillus_curvatus_ELA204098__testmultiplegenomes.RAST.CDS.1187, Latilactobacillus_curvatus_ELA204098__testmultiplegenomes.RAST.CDS.1611, Latilactobacillus_curvatus_ELA204098__testmultiplegenomes.RAST.CDS.909